One subsystem of SRR9219875.asm1 (Gibbons-Lab/2021_microbiome_course_data), a genome-scale metabolic model of an organism or community that the file does not name: 15 reactions and 9 genes.
The model file names no subsystems; reactions are grouped by the subsystem or pathway that their identifiers have in BiGG, VMH, KEGG or MetaCyc, so a group may be only a fragment of its pathway.

reaction | equation | compartment | EC | gene rule | PMID
Alpha amylase | Starch → Dextrin | extracellular space | 3.2.1.1 | k141_54_11 | -
Aldehyde dehydrogenase  propanal  NAD | H2O + NAD+ + Propanal → 2 H+ + NADH + Propionate (n-C3:0) | cytosol | - | k141_39_40 | -
Aldehyde dehydrogenase  aminoacetaldehyde  NAD | Aminoacetaldehyde C2H5NO + H2O + NAD+ → Glycine + 2 H+ + NADH | cytosol | - | k141_39_40 | -
Aldehyde dehydrogenase  methylmalonate semialdehyde  NAD | H2O + S Methylmalonate semialdehyde + NAD+ → 2 H+ + Methylmalonate + NADH | cytosol | - | k141_39_40 | -
Aldehyde dehydrogenase  hexanal  NAD | H2O + Hexanal + NAD+ → 2 H+ + Hexanoate (n-C6:0) + NADH | cytosol | 1.2.1.3, 1.2.1.36, 1.2.1.48, 1.2.1.5 | k141_39_40 | -
Beta glucosidase  cellobiose | Cellobiose + H2O → 2 D-Glucose | extracellular space | 3.2.1.21, 3.2.1.74 | k141_57_14 or k141_59_12 | -
Beta glucosidase  methyl alpha D glucoside | H2O + Alpha Methyl D glucoside → D-Glucose + Methanol | extracellular space | 3.2.1.21 | k141_59_12 | -
Beta glucosidase | H2O + Beta Methylglucoside → D-Glucose + Methanol | extracellular space | 3.2.1.21 | k141_59_12 | -
FORAMD | Formamide + H2O → Formate + Ammonium | cytosol | 3.5.1.49 | k141_21_3 | -
Glyoxalate carboligase | 2 Glyoxylate + H+ → 2 Hydroxy 3 oxopropanoate + CO2 | cytosol | 4.1.1.47 | - | -
2 hydroxy 3 oxopropionate reductase  NAD | (R)-Glycerate + NAD+ ⇌ 2 Hydroxy 3 oxopropanoate + H+ + NADH | cytosol | 1.1.1.60 | k141_17_51 | -
Inositol catabolic reactions  lumped | 2-Inosose + ATP → ADP + Dihydroxyacetone phosphate + 2 H+ + Malonate semialdehyde | cytosol | - | k141_39_86 | -
Methyl cis aconitase | 2-Methylcitrate ⇌ Methylisocitrate | cytosol | - | - | -
B phosphoglucomutase | Beta D glucose 6 phosphate ⇌ Beta D Glucose 1 phosphate | cytosol | 5.4.2.6 | k141_57_83 | -
Salicin 6 phosphate glucohydrolase | H2O + Salicin 6-phosphate → 2 Hydroxymethyl phenol + D-Glucose 6-phosphate | cytosol | 3.2.1.86 | k141_33_5 or k141_59_12 or (k141_33_5 and k141_59_12) | -

Subsystem: Carbohydrates and related molecules